AGORA2 Campylobacter coli 86119: Folate metabolism
Organism: Campylobacter coli 86119
29 reactions and 23 genes.

1. 4-amino-4-deoxychorismate synthase (ADCS), EC 2.6.1.85
   chorismate + L-glutamine -> 4-amino-4-deoxychorismate + L-glutamate  (cytosol)
   Genes: 887289.3.1031_21.peg or 887289.3.1032_22.peg

2. 4-aminobenzoate synthase (ADCL), EC 4.1.3.38
   4-amino-4-deoxychorismate -> 4-Aminobenzoate + H+ + Pyruvate  (cytosol)
   Genes: 887289.3.1032_22.peg

3. dihydropteroate synthase (DHPS), EC 2.5.1.15
   2-Amino-4-hydroxy-6-hydroxymethyl-7,8-dihydropteridine + 4-Aminobenzoate -> Dihydropteroate + H2O  (cytosol)
   Genes: (CCO16_RS05745 or WP_002789858.1) or aroA

4. dihydrofolate synthase (DHFS), EC 6.3.2.12
   ATP + Dihydropteroate + L-glutamate -> ADP + 7,8-Dihydrofolate + H+ + phosphate  (cytosol)
   Genes: 887289.3.1213_11_19.peg

5. dihydrofolate reductase (DHFOR2), EC 1.5.1.3
   7,8-Dihydrofolate + NADP+ <-> Folate + NADPH  (cytosol)
   Genes: CCO16_RS05745

6. Dihydrofolate Reductase (DHFR), EC 1.5.1.3
   7,8-Dihydrofolate + H+ + NADPH <-> NADP+ + 5,6,7,8-Tetrahydrofolate  (cytosol)
   Genes: 887289.3.697_16.peg

7. 5-Formyltetrahydrofolate:L-glutamate N-formiminotransferase (5MTHFGLUNFT)
   5-formyltetrahydrofolate(2-) + L-glutamate <-> H+ + N-Formyl-L-glutamate + 5,6,7,8-Tetrahydrofolate  (cytosol)
   Genes: fmt or CCO16_RS04525

8. TetrahydrofolateL-glutamate gamma-ligase (ADP-forming) (FPGS_tm), EC 6.3.2.17
   ATP + L-glutamate + 5,6,7,8-Tetrahydrofolate -> ADP + H+ + phosphate + Tetrahydrofolyl-[Glu](2)  (cytosol)
   Genes: 887289.3.1213_11_19.peg

9. Glutamate formiminotransferase (EC 2.1.2.5) @ Glutamate formyltransferase (GLUFORT)
   5-Formiminotetrahydrofolate + L-glutamate <-> N-Formimidoyl-L-glutamate + H+ + 5,6,7,8-Tetrahydrofolate  (cytosol)
   Genes: fmt or CCO16_RS04525

10. Glycine Cleavage System (GLYCL), EC 2.1.2.10
   Glycine + NAD+ + 5,6,7,8-Tetrahydrofolate -> CO2 + 5,10-Methylenetetrahydrofolate + NADH + Ammonium  (cytosol)
   Genes: WP_002778539.1 or CCO16_RS04865

11. methylenetetrahydrofolate reductase NADPH2 (METFR), EC 1.5.1.20
   5-Methyltetrahydrofolate + NADP+ <-> 2 H+ + 5,10-Methylenetetrahydrofolate + NADPH  (cytosol)
   Genes: CCO16_RS02660

12. Methylenetetrahydrofolate Dehydrogenase (NADP) (MTHFD), EC 1.5.1.5
   5,10-Methylenetetrahydrofolate + NADP+ <-> 5,10-Methenyltetrahydrofolate + NADPH  (cytosol)
   Genes: CCO16_RS00740 and CCO16_RS00740

13. aminomethyltransferase (FOMETR)
   5-formyltetrahydrofolate(2-) + H+ <-> H2O + 5,10-Methenyltetrahydrofolate  (cytosol)
   Genes: WP_002778539.1 or CCO16_RS04865

14. Methenyltetrahydrofolate Cyclohydrolase (MTHFC), EC 3.5.4.9
   H2O + 5,10-Methenyltetrahydrofolate <-> 10-Formyltetrahydrofolate + H+  (cytosol)
   Genes: CCO16_RS00740 and CCO16_RS00740

15. Folylpolyglutamate Synthetase (10Fthf) (FPGS7), EC 6.3.2.17
   10-Formyltetrahydrofolate + ATP + 4 L-glutamate -> 10-formyltetrahydrofolate-[Glu](5) + ADP + 3 H2O + H+ + phosphate  (cytosol)
   Genes: CCO16_RS03190 and CCO16_RS03190

16. formyltetrahydrofolate deformylase (FTHFD), EC 3.5.1.10
   10-Formyltetrahydrofolate + H2O -> Formate + H+ + 5,6,7,8-Tetrahydrofolate  (cytosol)
   Genes: CCO16_RS00710 or purU

17. Formate:dihydrofolate ligase (ADP-forming) (FDHFL)
   ATP + 7,8-Dihydrofolate + Formate <-> 10-Formyldihydrofolate + ADP + phosphate  (cytosol)
   Genes: queC

18. rxn03005 (THFHL)
   N2-Formyl-N1-(5-phospho-D-ribosyl)glycinamide + 2 H+ + 5,6,7,8-Tetrahydrofolate <-> N1-(5-Phospho-D-ribosyl)glycinamide + H2O + 5,10-Methenyltetrahydrofolate  (cytosol)
   Genes: WP_002778539.1 or CCO16_RS04865

19. dihydropteroate synthase (FOLD3), EC 2.5.1.15
   2-Amino-4-hydroxy-6-hydroxymethyl-7,8-dihydropteridine diphosphate + 4-Aminobenzoate -> Dihydropteroate + Diphosphate  (cytosol)
   Genes: 887289.3.697_16.peg

20. Meso-diaminopimelate D-dehydrogenase (DAPMDH), EC 1.4.1.16
   meso-2,6-Diaminoheptanedioate + H2O + NADP+ <-> H+ + L-2-Amino-6-oxopimelate + NADPH + Ammonium  (cytosol)
   Genes: 887289.3.294.peg

21. Dihydroneopterin triphosphate pyrophosphatase (DNTPPA), EC 3.6.1.-
   7,8-dihydroneopterin 3-triphosphate(4-) + H2O -> Dihydroneopterin monophosphate + H+ + Diphosphate  (cytosol)

22. Dihydroneopterin monophosphate dephosphorylase (DNMPPA), EC 3.6.1.-
   Dihydroneopterin monophosphate + H2O -> Dihydroneopterin + phosphate  (cytosol)

23. dihydroneopterin aldolase (DHNPA), EC 4.1.2.25
   Dihydroneopterin -> 2-Amino-4-hydroxy-6-hydroxymethyl-7,8-dihydropteridine + glycolaldehyde  (cytosol)
   Genes: 887289.3.339_7.peg

24. 2-amino-4-hydroxy-6-hydroxymethyldihydropteridine diphosphokinase (HPPK), EC 2.7.6.3
   2-Amino-4-hydroxy-6-hydroxymethyl-7,8-dihydropteridine + ATP -> 2-Amino-4-hydroxy-6-hydroxymethyl-7,8-dihydropteridine diphosphate + AMP + H+  (cytosol)
   Genes: 887289.3.1588.peg

25. 5-Formethyltetrahydrofolate Cyclo-Ligase (FTHFCL), EC 6.3.3.2
   5-formyltetrahydrofolate(2-) + ATP -> ADP + 5,10-Methenyltetrahydrofolate + phosphate  (cytosol)
   Genes: FOC43_RS01605 or CCO16_RS02710

26. GTP 7, 8-8, 9-Dihydrolase (r0120), EC 3.5.4.16
   GTP + H2O -> Formamidopyrimidine nucleoside triphosphate  (cytosol)
   Genes: CCO16_RS04900

27. Formamidopyrimidine Nucleoside Triphosphate 7, 8-8, 9-Dihydrolase (r0775), EC 3.5.4.16
   Formamidopyrimidine nucleoside triphosphate + H2O -> 2,5-Diaminopyrimidine nucleoside triphosphate + Formate + H+  (cytosol)
   Genes: CCO16_RS04900

28. GTP 7, 8-8, 9-Dihydrolase (r0777), EC 3.5.4.16
   2,5-Diaminopyrimidine nucleoside triphosphate -> 2,5-Diamino-6-(5-triphosphoryl-3,4-trihydroxy-2-oxopentyl)- amino-4-oxopyrimidine  (cytosol)
   Genes: CCO16_RS04900

29. 2-Amino-4-Hydroxy-6- (Erythro-1, 2, 3-Trihydroxypropyl) Dihydropteridine Triphosphate 7, 8-8, 9-Dihydrolase (r0708), EC 3.5.4.16
   7,8-dihydroneopterin 3-triphosphate(4-) + H2O -> 2,5-Diamino-6-(5-triphosphoryl-3,4-trihydroxy-2-oxopentyl)- amino-4-oxopyrimidine  (cytosol)
   Genes: CCO16_RS04900

Genes: fmt, CCO16_RS04525, 887289.3.1032_22.peg, 887289.3.1031_21.peg, 887289.3.294.peg, CCO16_RS05745, 887289.3.697_16.peg, 887289.3.1213_11_19.peg, 887289.3.339_7.peg, WP_002789858.1, aroA, queC, WP_002778539.1, CCO16_RS04865, CCO16_RS03190, FOC43_RS01605, CCO16_RS02710, CCO16_RS00710, purU, 887289.3.1588.peg, CCO16_RS02660, CCO16_RS00740, CCO16_RS04900